AGORA2 Staphylococcus aureus subsp aureus DR10: Exchange/demand reaction
Organism: Staphylococcus aureus subsp aureus DR10
180 reactions and 111 genes.

- ATP + H2O -> ADP + H+ + phosphate in the cytosol. Demand for ATP, Cytosolic, no gene assigned.
- -> DNA replication in the cytosol. DNA replication, encoded by ST398NM02_RS12500 and ST398NM02_RS13985 and ST398NM02_RS13990 and ST398NM02_RS13745 and ST398NM02_RS05945 and unknown gene and (ST398NM02_RS10605 or ST398NM02_RS09260) and ST398NM02_RS13670 and ST398NM02_RS15995 and ST398NM02_RS15675 and ST398NM02_RS16000 and ST398NM02_RS05395 and ST398NM02_RS05065 and ST398NM02_RS06035 and ST398NM02_RS15980 and ST398NM02_RS11380 and ST398NM02_RS11385 and ST398NM02_RS15975 and ST398NM02_RS06670 and ST398NM02_RS04630 and ST398NM02_RS05060 and unknown gene and ST398NM02_RS05520.
- -> Protein biosynthesis in the cytosol. Protein biosynthesis, encoded by unknown genes and ST398NM02_RS16660 and ST398NM02_RS16725 and ST398NM02_RS16615 and ST398NM02_RS16750 and ST398NM02_RS15970 and ST398NM02_RS13960 and ST398NM02_RS16590 and ST398NM02_RS16625 and ST398NM02_RS15125 and ST398NM02_RS06610 and ST398NM02_RS16695 and ST398NM02_RS05730 and ST398NM02_RS16970 and ST398NM02_RS16710 and ST398NM02_RS05810 and ST398NM02_RS05800 and ST398NM02_RS16715 and ST398NM02_RS16670 and ST398NM02_RS05940 and (ST398NM02_RS16685 or ST398NM02_RS11465) and ST398NM02_RS15545 and ST398NM02_RS16740 and ST398NM02_RS16700 and ST398NM02_RS09255 and ST398NM02_RS16730 and ST398NM02_RS10715 and ST398NM02_RS13710 and ST398NM02_RS16585 and ST398NM02_RS16735 and ST398NM02_RS07080 and ST398NM02_RS06760 and ST398NM02_RS13555 and ST398NM02_RS16675 and ST398NM02_RS16015 and ST398NM02_RS15235 and ST398NM02_RS06120 and ST398NM02_RS05670 and ST398NM02_RS06315 and ST398NM02_RS15640 and ST398NM02_RS05515 and ST398NM02_RS16665 and ST398NM02_RS07715 and ST398NM02_RS05920 and ST398NM02_RS05850 and (ST398NM02_RS17740 or ST398NM02_RS05340 or ST398NM02_RS11470) and ST398NM02_RS05460 and ST398NM02_RS06170 and ST398NM02_RS05925 and ST398NM02_RS15180 and (ST398NM02_RS15500 or ST398NM02_RS15505) and ST398NM02_RS16655 and ST398NM02_RS13640 and ST398NM02_RS07030 and ST398NM02_RS16755 and ST398NM02_RS16745 and ST398NM02_RS16720 and ST398NM02_RS16635 and ST398NM02_RS15130 and unknown gene and ST398NM02_RS16690 and ST398NM02_RS04540 and ST398NM02_RS15170 and ST398NM02_RS05725 and ST398NM02_RS07025 and ST398NM02_RS15120 and ST398NM02_RS16705 and ST398NM02_RS13725 and ST398NM02_RS15095 and ST398NM02_RS09265 and ST398NM02_RS13965 and ST398NM02_RS06650 and ST398NM02_RS13970 and ST398NM02_RS16680 and ST398NM02_RS15090 and ST398NM02_RS16630.
- -> RNA transcription in the cytosol. RNA transcription, encoded by ST398NM02_RS04555 and ST398NM02_RS13715 and ST398NM02_RS13750 and unknown gene and ST398NM02_RS16955 and ST398NM02_RS05390 and ST398NM02_RS16620 and unknown gene and ST398NM02_RS13590 and ST398NM02_RS15105 and ST398NM02_RS16950 and ST398NM02_RS15110 and ST398NM02_RS15965.
Boundary reactions, cytosol, leaves the system: 4-Hydroxy-benzyl alcohol; 5-deoxyribose; 5-Methylthio-D-ribose; S-Adenosyl-4-methylthio-2-oxobutanoate; Hydroquinone; Sodium; Biotin; 5-Deoxyadenosine; teichuronic acid (GlcA + GalNac, 45 repeating unit).
Boundary reactions, cytosol, both ways: 4,5-dihydroxy-2,3-pentanedione; Produced biomass; Peptidoglycan polymer (n-1 subunits); Sulfur.
Boundary reactions, extracellular space, both ways: 2-Oxobutanoate; 4-Amino-5-hydroxymethyl-2-methylpyrimidine; 5-Aminosalicylic Acid (Mesalamine); Acetate; N-Acetyl-5-Aminosalicylic Acid; Acetaldehyde; N-acetyl-D-glucosamine; N-Acetylisoniazid; N-acetylneuraminate; (R)-Acetoin; Adenine; Adenosine; Adenosylcobalamin; 2-Oxoglutarate; D-alanine; L-alanine; L-alanyl-L-aspartate; L-alanyl-L-glutamine; L-alanyl-L-glutamate; L-alanylglycine; L-alanyl-L-histidine; L-alanyl-L-leucine; L-alanyl-L-threonine; L-arabinose; Arbutin; L-arginine; Arsenobetaine; arsenite; arsenate; L-aspartate; Biotin; benzoate; Benzamide; calcium(2+); Cob(I)alamin; Cadmium; L-cysteinylglycine; Choline; Choline sulfate; Citrate; Chloride; Carbon dioxide; Co2+; L-Carnitine; crotonobetaine; Cu2+; L-cysteine; Cytidine; 2-deoxyadenosine; Deoxycytidine; Gemcitabine; 2,2-Difluorodeoxyuridine; Deoxyguanosine; Diacetyl; Deoxyinosine; 2-deoxy-D-ribose; Deoxyuridine; Ethanol; formaldehyde; Fe2+; Fe3+; Ferrichrome; Folate; Formate; D-Fructose; L-Fucose 1-phosphate; D-Glucose 6-phosphate; D-Galactose; galactitol; D-Glucosamine; gamma-butyrobetaine; D-glucose; D-gluconate; L-glutamine; L-glutamate; Glycine; Glycyl-L-asparagine; Glycyl-L-aspartate; glycine betaine; Glycerol; Glycerol 3-phosphate; Gly-Cys; Glycyl-L-glutamine; Glycyl-L-glutamate; Glycylleucine; Glycyl-L-methionine; Glycylphenylalanine; Glycylproline; Glycyl-L-tyrosine; proton; Water; Hydrogen sulfide; Hg2+; L-histidine; L-isoleucine; Inosine; Isoniazid; potassium; D-lactate; L-lactate; Lactose; L-leucine; L-lysine; L-malate; Maltose; Maltohexaose; maltotriose; D-Mannose; D-Mannose 6-phosphate; methanol; D-Methionine; L-methionine; L-methionyl-L-alanine; L-methionine-R-sulfoxide; L-Methionine Sulfoxide; magnesium; Mn2+; D-Mannitol; Menaquinone 7; Menaquinone 8; Nitrous oxide; Sodium; Nicotinate; Nicotinamide; Ammonium; nickel; Nitric oxide; Nitrite; Nitrate; O2; Ornithine; Lead; Protoheme; hydrogenphosphate; Pimelate; (R)-Pantothenate; Diphosphate; L-proline; Putrescine; R406; R788 (Fostamatinib); D-ribose; Riboflavin; Salicin; D-glucitol; D-serine; L-serine; Siroheme; sulfate; Spermidine.
Boundary reactions, extracellular space, both ways: Succinate; Sucrose; Thiamin; Thymidine; trimethylamine; Trimethylamine N-oxide; Trehalose; uracil; Urea; Uridine; L-valine; Xanthine; Zinc.